One subsystem of GCA_029023785.1 (dienerlab/2026_strain_course), a genome-scale metabolic model of an organism or community that the file does not name: 76 reactions and 9 genes.

- H+ + L-Alanine + Pimeloyl-CoA -> CO2 + CoA + 8-Amino-7-oxononanoate in the cytosol. 6-Carboxyhexanoyl-CoA:L-alanine C-carboxyhexanoyltransferase (decarboxylating) (EC 2.3.1.47), encoded by CP118955_1_1322. KEGG R03210; MetaNetX MNXR95854.
- H+ + NADH + (2E)-Dodecenoyl-[acp] -> NAD + Dodecanoyl-ACP in the cytosol. Dodecanoyl-[acyl-carrier protein]:malonyl-CoA C-acyltransferase(decarboxylating, oxoacyl- and enoyl-reducing) (EC 1.3.1.9), encoded by CP118955_1_1357 or CP118955_1_1675 or CP118955_1_1813. KEGG R04724; MetaNetX MNXR109080.
- H+ + Dodecanoyl-ACP + Malonyl-acyl-carrierprotein- -> CO2 + 3-oxotetradecanoyl-acp + ACP in the cytosol. dodecanoyl-[acyl-carrier-protein]:malonyl-[acyl-carrier-protein] C-acyltransferase (decarboxylating) (EC 2.3.1.179, 2.3.1.41), encoded by CP118955_1_131 or CP118955_1_1674 or CP118955_1_1675 or CP118955_1_1678 or CP118955_1_1813. KEGG R04726; MetaNetX MNXR109082.
- NADP + HMA <-> H+ + NADPH + 3-oxotetradecanoyl-acp in the cytosol. (3R)-3-Hydroxytetradecanoyl-[acyl-carrier-protein]:NADP+ oxidoreductase (EC 2.3.1.85, 2.3.1.86), encoded by CP118955_1_1675 or CP118955_1_1813. KEGG R04566; MetaNetX MNXR94944.
- (R)-3-Hydroxybutanoyl-[acyl-carrier protein] -> H2O + But-2-enoyl-[acyl-carrier protein] in the cytosol. (3R)-3-Hydroxybutanoyl-[acyl-carrier-protein] hydro-lyase (EC 4.2.1.59), encoded by CP118955_1_1356 or CP118955_1_1672. KEGG R04428; MetaNetX MNXR94886.
- H+ + NADH + But-2-enoyl-[acyl-carrier protein] -> NAD + Butyryl-ACP in the cytosol. Butyryl-[acyl-carrier protein]:malonyl-CoA C-acyltransferase(decarboxylating, oxoacyl- and enoyl-reducing) (EC 1.3.1.9), encoded by CP118955_1_1357 or CP118955_1_1675 or CP118955_1_1813. KEGG R04429; MetaNetX MNXR108883.
- H+ + Butyryl-ACP + Malonyl-acyl-carrierprotein- -> CO2 + 3-Oxohexanoyl-[acp] + ACP in the cytosol. butyryl-[acyl-carrier protein]:malonyl-[acyl-carrier-protein] C-acyltransferase (decarboxylating) (EC 2.3.1.179, 2.3.1.41), encoded by CP118955_1_131 or CP118955_1_1674 or CP118955_1_1675 or CP118955_1_1678 or CP118955_1_1813. KEGG R04952; MetaNetX MNXR109245.
- NADP + D-3-Hydroxyhexanoyl-[acp] <-> H+ + NADPH + 3-Oxohexanoyl-[acp] in the cytosol. (3R)-3-Hydroxyhexanoyl-[acyl-carrier-protein]:NADP+ oxidoreductase (EC 2.3.1.85, 2.3.1.86), encoded by CP118955_1_1675 or CP118955_1_1813. KEGG R04953; MetaNetX MNXR94952.
- (R)-3-Hydroxyacyl-[acyl-carrier protein] <-> H2O + But-2-enoyl-[acyl-carrier protein] in the cytosol. 3-hydroxyacyl-[acyl-carrier-protein] dehydratase (n-C4:0) (EC 4.2.1.59), encoded by CP118955_1_1356 or CP118955_1_1672.
- D-3-Hydroxyhexanoyl-[acp] <-> H2O + (2E)-Hexenoyl-[acp] in the cytosol. (3R)-3-Hydroxybutanoyl-[acyl-carrier-protein] hydro-lyase (EC 2.3.1.85, 2.3.1.86), encoded by CP118955_1_131 or CP118955_1_1356 or CP118955_1_1672 or CP118955_1_1675 or CP118955_1_1813. KEGG R04954; MetaNetX MNXR94887.
- H+ + NADH + (2E)-Hexenoyl-[acp] -> NAD + Hexanoyl-ACP in the cytosol. Hexanoyl-[acyl-carrier protein]:malonyl-CoA C-acyltransferase(decarboxylating, oxoacyl- and enoyl-reducing) (EC 1.3.1.9), encoded by CP118955_1_1357 or CP118955_1_1675 or CP118955_1_1813. KEGG R04955; MetaNetX MNXR109246.
- H+ + Hexanoyl-ACP + Malonyl-acyl-carrierprotein- -> CO2 + 3-oxooctanoyl-acp + ACP in the cytosol. hexanoyl-[acyl-carrier protein]:malonyl-[acyl-carrier-protein] C-acyltransferase (decarboxylating) (EC 2.3.1.179, 2.3.1.41), encoded by CP118955_1_131 or CP118955_1_1674 or CP118955_1_1675 or CP118955_1_1678 or CP118955_1_1813. KEGG R04957; MetaNetX MNXR109248.
- NADP + (R)-3-Hydroxyoctanoyl-[acyl-carrier protein] <-> H+ + NADPH + 3-oxooctanoyl-acp in the cytosol. (3R)-3-Hydroxyoctanoyl-[acyl-carrier-protein]:NADP+ oxidoreductase (EC 2.3.1.85, 2.3.1.86), encoded by CP118955_1_1675 or CP118955_1_1813. KEGG R04536; MetaNetX MNXR94953.
- R-3-hydroxypalmitoyl-acyl-carrierprotein- <-> H2O + (2E)-Hexadecenoyl-[acp] in the cytosol. (3R)-3-Hydroxypalmitoyl-[acyl-carrier-protein] hydro-lyase (EC 2.3.1.85, 2.3.1.86), encoded by CP118955_1_131 or CP118955_1_1356 or CP118955_1_1672 or CP118955_1_1675 or CP118955_1_1813. KEGG R04544; MetaNetX MNXR94881.
- H+ + NADH + (2E)-Hexadecenoyl-[acp] -> NAD + hexadecanoyl-acp in the cytosol. Hexadecanoyl-[acyl-carrier protein]:malonyl-CoA C-acyltransferase(decarboxylating, oxoacyl- and enoyl-reducing) (EC 1.3.1.9), encoded by CP118955_1_1357 or CP118955_1_1675 or CP118955_1_1813. KEGG R04969; MetaNetX MNXR109258.
- H+ + NADH + (2E)-Hexadecenoyl-[acp] -> NAD + Palmitoyl-ACP in the cytosol. trans hexadecenoyl-[acp] reductase (EC 1.3.1.9), encoded by CP118955_1_1357.
- H+ + Malonyl-acyl-carrierprotein- + Palmitoyl-ACP -> CO2 + ACP + 3-Oxooctadecanoyl-[acyl-carrier protein] in the cytosol. 3-oxoacyl-[acyl-carrier-protein] synthase (n-C18:0) (EC 2.3.1.179, 2.3.1.41), encoded by CP118955_1_1674.
- H+ + NADPH + 3-Oxooctadecanoyl-[acyl-carrier protein] <-> NADP + R-3-Hydroxyoctadecanoyl-acyl-carrierprotein- in the cytosol. 3-oxoacyl-[acyl-carrier-protein] reductase (n-C18:0) (EC 1.1.1.100), no gene assigned.
- R-3-Hydroxyoctadecanoyl-acyl-carrierprotein- -> H2O + trans-octadec-2-enoyl-[acyl-carrier protein] in the cytosol. 3-hydroxyacyl-[acyl-carrier-protein] dehydratase (n-C18:0) (EC 4.2.1.59), encoded by CP118955_1_1356 or CP118955_1_1672. KEGG R07764; MetaNetX MNXR94883.
- (R)-3-Hydroxyoctanoyl-[acyl-carrier protein] -> H2O + (2E)-Octenoyl-[acp] in the cytosol. (3R)-3-Hydroxybutanoyl-[acyl-carrier-protein] hydro-lyase (EC 2.3.1.85, 2.3.1.86), encoded by CP118955_1_131 or CP118955_1_1356 or CP118955_1_1672 or CP118955_1_1675 or CP118955_1_1813. KEGG R04537; MetaNetX MNXR94888.
- H+ + NADH + (2E)-Octenoyl-[acp] -> NAD + Octanoyl-ACP in the cytosol. Octanoyl-[acyl-carrier protein]:malonyl-CoA C-acyltransferase(decarboxylating, oxoacyl- and enoyl-reducing) (EC 1.3.1.9), encoded by CP118955_1_1357 or CP118955_1_1675 or CP118955_1_1813. KEGG R04958; MetaNetX MNXR109249.
- H+ + Octanoyl-ACP + Malonyl-acyl-carrierprotein- -> CO2 + 3-oxodecanoyl-acp + ACP in the cytosol. Octanoyl-[acyl-carrier protein]:malonyl-[acyl-carrier-protein] C-acyltransferase (decarboxylating) (EC 2.3.1.179, 2.3.1.41), encoded by CP118955_1_131 or CP118955_1_1674 or CP118955_1_1675 or CP118955_1_1678 or CP118955_1_1813. KEGG R04960; MetaNetX MNXR109251.
- H+ + NADPH + 3-oxodecanoyl-acp -> NADP + (R)-3-Hydroxydecanoyl-[acyl-carrier protein] in the cytosol. (3R)-3-Hydroxydecanoyl-[acyl-carrier-protein]:NADP+ oxidoreductase (EC 2.3.1.85, 2.3.1.86), encoded by CP118955_1_1675 or CP118955_1_1813. KEGG R04534; MetaNetX MNXR94941.
- (R)-3-Hydroxydecanoyl-[acyl-carrier protein] <-> H2O + (2E)-Decenoyl-[acp] in the cytosol. (3R)-3-Hydroxybutanoyl-[acyl-carrier-protein] hydro-lyase (EC 2.3.1.85, 2.3.1.86), encoded by CP118955_1_131 or CP118955_1_1356 or CP118955_1_1672 or CP118955_1_1675 or CP118955_1_1813. KEGG R04535; MetaNetX MNXR94876.
- H+ + NADH + (2E)-Decenoyl-[acp] -> NAD + Decanoyl-ACP in the cytosol. Decanoyl-[acyl-carrier protein]:malonyl-CoA C-acyltransferase(decarboxylating, oxoacyl- and enoyl-reducing) (EC 1.3.1.9), encoded by CP118955_1_1357 or CP118955_1_1675 or CP118955_1_1813. KEGG R04961; MetaNetX MNXR109252.
- H+ + Decanoyl-ACP + Malonyl-acyl-carrierprotein- -> CO2 + 3-oxododecanoyl-acp + ACP in the cytosol. Decanoyl-[acyl-carrier protein]:malonyl-[acyl-carrier-protein] C-acyltransferase (decarboxylating) (EC 2.3.1.179, 2.3.1.41), encoded by CP118955_1_131 or CP118955_1_1674 or CP118955_1_1675 or CP118955_1_1678 or CP118955_1_1813. KEGG R04963; MetaNetX MNXR109254.
- NADP + D-3-Hydroxydodecanoyl-[acp] <-> H+ + NADPH + 3-oxododecanoyl-acp in the cytosol. (3R)-3-Hydroxydodecanoyl-[acyl-carrier-protein]:NADP+ oxidoreductase (EC 2.3.1.85, 2.3.1.86), encoded by CP118955_1_1675 or CP118955_1_1813. KEGG R04964; MetaNetX MNXR94942.
- HMA <-> H2O + (2E)-Tetradecenoyl-[acp] in the cytosol. (3R)-3-Hydroxypalmitoyl-[acyl-carrier-protein] hydro-lyase (EC 2.3.1.85, 2.3.1.86), encoded by CP118955_1_131 or CP118955_1_1356 or CP118955_1_1672 or CP118955_1_1675 or CP118955_1_1813. KEGG R04568; MetaNetX MNXR94879.
- H+ + NADH + (2E)-Tetradecenoyl-[acp] -> NAD + Myristoyl-ACP in the cytosol. Tetradecanoyl-[acyl-carrier protein]:malonyl-CoA C-acyltransferase(decarboxylating, oxoacyl- and enoyl-reducing) (EC 1.3.1.9), encoded by CP118955_1_1357 or CP118955_1_1675 or CP118955_1_1813. KEGG R04966; MetaNetX MNXR109255.
- H+ + Myristoyl-ACP + Malonyl-acyl-carrierprotein- -> CO2 + 3-oxohexadecanoyl-acp + ACP in the cytosol. Tetradecanoyl-[acyl-carrier protein]:malonyl-[acyl-carrier-protein] C-acyltransferase (decarboxylating) (EC 2.3.1.179, 2.3.1.41), encoded by CP118955_1_131 or CP118955_1_1674 or CP118955_1_1675 or CP118955_1_1678 or CP118955_1_1813. KEGG R04968; MetaNetX MNXR109257.
- NADP + R-3-hydroxypalmitoyl-acyl-carrierprotein- <-> H+ + NADPH + 3-oxohexadecanoyl-acp in the cytosol. (3R)-3-Hydroxypalmitoyl-[acyl-carrier-protein]:NADP+ oxidoreductase (EC 2.3.1.85, 2.3.1.86), encoded by CP118955_1_1675 or CP118955_1_1813. KEGG R04543; MetaNetX MNXR94946.
- NADP + (R)-3-Hydroxybutanoyl-[acyl-carrier protein] <-> H+ + NADPH + Acetoacetyl-ACP in the cytosol. (3R)-3-Hydroxybutanoyl-[acyl-carrier protein]:NADP+ oxidoreductase (EC 2.3.1.85, 2.3.1.86), encoded by CP118955_1_1675 or CP118955_1_1813. KEGG R04533; MetaNetX MNXR94951.
- H+ + Malonyl-acyl-carrierprotein- + Acetyl-ACP -> CO2 + Acetoacetyl-ACP + ACP in the cytosol. Acyl-[acyl-carrier-protein]:malonyl-[acyl-carrier-protein] C-acyltransferase (decarboxylating) (EC 2.3.1.179, 2.3.1.41), encoded by CP118955_1_131 or CP118955_1_1674 or CP118955_1_1675 or CP118955_1_1678 or CP118955_1_1813. KEGG R04355; MetaNetX MNXR100912.
- H+ + NADPH + 4-methyl-3-oxo-hexanoyl-ACP <-> NADP + 4-methyl-3-hydroxy-hexanoyl-ACP in the cytosol. 4-methyl-3-oxo-hexanoyl-ACP:NADP+ oxidoreductase (EC 1.1.1.100), no gene assigned.
- H+ + NADPH + 6-methyl-3-oxo-octanoyl-ACP <-> NADP + 6-methyl-3-hydroxy-octanoyl-ACP in the cytosol. 6-methyl-3-oxo-octanoyl-ACP:NADP+ oxidoreductase (EC 1.1.1.100), no gene assigned.
- H+ + NADPH + 8-methyl-3-oxo-decanoyl-ACP <-> NADP + 8-methyl-3-hydroxy-decanoyl-ACP in the cytosol. 8-methyl-3-oxo-decanoyl-ACP:NADP+ oxidoreductase (EC 1.1.1.100), no gene assigned.
- H+ + NADPH + 10-methyl-3-oxo-dodecanoyl-ACP <-> NADP + 10-methyl-3-hydroxy-dodecanoyl-ACP in the cytosol. 10-methyl-3-oxo-dodecanoyl-ACP:NADP+ oxidoreductase (EC 1.1.1.100), no gene assigned.
- H+ + NADPH + 12-methyl-3-oxo-tetra-decanoyl-ACP <-> NADP + 12-methyl-3-hydroxy-tetra-decanoyl-ACP in the cytosol. 12-methyl-3-oxo-tetra-decanoyl-ACP:NADP+ oxidoreductase (EC 1.1.1.100), no gene assigned.
- H+ + NADPH + 14-methyl-3-oxo-hexa-decanoyl-ACP <-> NADP + 14-methyl-3-hydroxy-hexa-decanoyl-ACP in the cytosol. 14-methyl-3-oxo-hexa-decanoyl-ACP:NADP+ oxidoreductase (EC 1.1.1.100), no gene assigned.
- H+ + NADPH + 5-methyl-3-oxo-hexanoyl-ACP <-> NADP + 5-methyl-3-hydroxy-hexanoyl-ACP in the cytosol. 5-methyl-3-oxo-hexanoyl-ACP:NADP+ oxidoreductase (EC 1.1.1.100), no gene assigned.
- H+ + NADPH + 7-methyl-3-oxo-octanoyl-ACP <-> NADP + 7-methyl-3-hydroxy-octanoyl-ACP in the cytosol. 7-methyl-3-oxo-octanoyl-ACP:NADP+ oxidoreductase (EC 1.1.1.100), no gene assigned.
- H+ + NADPH + 9-methyl-3-oxo-decanoyl-ACP <-> NADP + 9-methyl-3-hydroxy-decanoyl-ACP in the cytosol. 9-methyl-3-oxo-decanoyl-ACP:NADP+ oxidoreductase (EC 1.1.1.100), no gene assigned.
- H+ + NADPH + 11-methyl-3-oxo-dodecanoyl-ACP <-> NADP + 11-methyl-3-hydroxy-dodecanoyl-ACP in the cytosol. 11-methyl-3-oxo-dodecanoyl-ACP:NADP+ oxidoreductase (EC 1.1.1.100), no gene assigned.
- H+ + NADPH + 13-methyl-3-oxo-tetra-decanoyl-ACP <-> NADP + 13-methyl-3-hydroxy-tetra-decanoyl-ACP in the cytosol. 13-methyl-3-oxo-tetra-decanoyl-ACP:NADP+ oxidoreductase (EC 1.1.1.100), no gene assigned.
- H+ + NADPH + 15-methyl-3-oxo-hexa-decanoyl-ACP <-> NADP + 15-methyl-3-hydroxy-hexa-decanoyl-ACP in the cytosol. 15-methyl-3-oxo-hexa-decanoyl-ACP:NADP+ oxidoreductase (EC 1.1.1.100), no gene assigned.
- H+ + NADPH + 4-methyl-3-oxo-pentanoyl-ACP <-> NADP + 4-methyl-3-hydroxy-pentanoyl-ACP in the cytosol. 4-methyl-3-oxo-pentanoyl-ACP:NADP+ oxidoreductase (EC 1.1.1.100), no gene assigned.
- H+ + NADPH + 6-methyl-3-oxo-heptanoyl-ACP <-> NADP + 6-methyl-3-hydroxy-heptanoyl-ACP in the cytosol. 6-methyl-3-oxo-heptanoyl-ACP:NADP+ oxidoreductase (EC 1.1.1.100), no gene assigned.
- H+ + NADPH + 8-methyl-3-oxo-nonanoyl-ACP <-> NADP + 8-methyl-3-hydroxy-nonanoyl-ACP in the cytosol. 8-methyl-3-oxo-nonanoyl-ACP:NADP+ oxidoreductase (EC 1.1.1.100), no gene assigned.
- H+ + NADPH + 10-methyl-3-oxo-undecanoyl-ACP <-> NADP + 10-methyl-3-hydroxy-undecanoyl-ACP in the cytosol. 10-methyl-3-oxo-undecanoyl-ACP:NADP+ oxidoreductase (EC 1.1.1.100), no gene assigned.
- H+ + NADPH + 12-methyl-3-oxo-tridecanoyl-ACP <-> NADP + 12-methyl-3-hydroxy-tridecanoyl-ACP in the cytosol. 12-methyl-3-oxo-tridecanoyl-ACP:NADP+ oxidoreductase (EC 1.1.1.100), no gene assigned.
- H+ + NADPH + 14-methyl-3-oxo-pentadecanoyl-ACP <-> NADP + 14-methyl-3-hydroxy-pentadecanoyl-ACP in the cytosol. 14-methyl-3-oxo-pentadecanoyl-ACP:NADP+ oxidoreductase (EC 1.1.1.100), no gene assigned.
- H+ + NADPH + 3-Oxooctodecanoyl-ACP <-> NADP + 3-Hydroxyoctodecanoyl-ACP in the cytosol. 3-Hydroxyoctodecanoyl-ACP:NADP+ oxidoreductase (EC 1.1.1.100), no gene assigned.
- H+ + NADH + trans-2,3-Dehydroacyl-[acyl-carrier protein] -> NAD + Acyl-[acyl-carrier protein] in the cytosol. acyl-[acyl-carrier-protein]:NAD+ oxidoreductase (EC 1.3.1.9), encoded by CP118955_1_1357. KEGG R01403; MetaNetX MNXR106970.
- R-3-hydroxypalmitoyl-acyl-carrierprotein- <-> H2O + 2-Hexadecenoyl-[acyl-carrier protein] in the cytosol. (3R)-3-Hydroxypalmitoyl-[acyl-carrier protein] hydro-lyase (EC 4.2.1.59), encoded by CP118955_1_1356 or CP118955_1_1672.
- H+ + NADH + (2E)-Octadecenoyl-[acp] -> NAD + Stearoyl-[acyl-carrier protein] in the cytosol. rxn07579 (EC 1.3.1.9), encoded by CP118955_1_1357. KEGG R07765; MetaNetX MNXR111353.
- H+ + Malonyl-acyl-carrierprotein- + cis-dec-3-enoyl-[acyl-carrier protein] -> CO2 + ACP + 3-oxo-cis-dodec-5-enoyl-[acyl-carrier protein] in the cytosol. 3-oxoacyl-[acyl-carrier-protein] synthase (n-C12:1) (EC 2.3.1.179, 2.3.1.41), encoded by CP118955_1_1674.
- H+ + NADPH + 3-oxo-cis-dodec-5-enoyl-[acyl-carrier protein] <-> NADP + (R)-3-hydroxy-cis-dodec-5-enoyl-[acyl-carrier protein] in the cytosol. 3-oxoacyl-[acyl-carrier-protein] reductase (n-C12:1) (EC 1.1.1.100), no gene assigned.
- (R)-3-hydroxy-cis-dodec-5-enoyl-[acyl-carrier protein] -> H2O + trans-3-cis-5-dodecenoyl-[acyl-carrier protein] in the cytosol. 3-hydroxyacyl-[acyl-carrier-protein] dehydratase (n-C12:1) (EC 4.2.1.59), encoded by CP118955_1_1356 or CP118955_1_1672.
- H+ + NADH + trans-3-cis-5-dodecenoyl-[acyl-carrier protein] <-> NAD + cis-dodec-5-enoyl-[acyl-carrier protein] in the cytosol. enoyl-[acyl-carrier-protein] reductase (NADH) (n-C12:1) (EC 1.3.1.9), encoded by CP118955_1_1357.
- H+ + Malonyl-acyl-carrierprotein- + cis-dodec-5-enoyl-[acyl-carrier protein] -> CO2 + ACP + 3-oxo-cis-myristol-7-eoyl-[acyl-carrier protein] in the cytosol. 3-oxoacyl-[acyl-carrier-protein] synthase (n-C14:1) (EC 2.3.1.179, 2.3.1.41), encoded by CP118955_1_1674.
- H+ + NADPH + 3-oxo-cis-myristol-7-eoyl-[acyl-carrier protein] <-> NADP + (R)-3-hydroxy-cis-myristol-7-eoyl-[acyl-carrier protein] in the cytosol. 3-oxoacyl-[acyl-carrier-protein] reductase (n-C14:1) (EC 1.1.1.100), no gene assigned.
- (R)-3-hydroxy-cis-myristol-7-eoyl-[acyl-carrier protein] -> H2O + trans-3-cis-7-myristoleoyl-[acyl-carrier protein] in the cytosol. 3-hydroxyacyl-[acyl-carrier-protein] dehydratase (n-C14:1) (EC 4.2.1.59), encoded by CP118955_1_1356 or CP118955_1_1672.
- H+ + NADH + trans-3-cis-7-myristoleoyl-[acyl-carrier protein] <-> NAD + Tetradecenoyl-ACP in the cytosol. enoyl-[acyl-carrier-protein] reductase (NADH) (n-C14:1) (EC 1.3.1.9), encoded by CP118955_1_1357.
- H+ + Malonyl-acyl-carrierprotein- + Tetradecenoyl-ACP -> CO2 + ACP + 3-oxo-cis-palm-9-eoyl-[acyl-carrier protein] in the cytosol. 3-oxoacyl-[acyl-carrier-protein] synthase (n-C16:1) (EC 2.3.1.179, 2.3.1.41), encoded by CP118955_1_1674.
- H+ + NADPH + 3-oxo-cis-palm-9-eoyl-[acyl-carrier protein] <-> NADP + (R)-3-hydroxy-cis-palm-9-eoyl-[acyl-carrier protein] in the cytosol. 3-oxoacyl-[acyl-carrier-protein] reductase (n-C16:1) (EC 1.1.1.100), no gene assigned.
- (R)-3-hydroxy-cis-palm-9-eoyl-[acyl-carrier protein] -> H2O + trans-3-cis-9-palmitoleoyl-[acyl-carrier protein] in the cytosol. 3-hydroxyacyl-[acyl-carrier-protein] dehydratase (n-C16:1) (EC 4.2.1.59), encoded by CP118955_1_1356 or CP118955_1_1672.
- H+ + NADH + trans-3-cis-9-palmitoleoyl-[acyl-carrier protein] <-> NAD + Hexadecenoyl-ACP in the cytosol. enoyl-[acyl-carrier-protein] reductase (NADH) (n-C16:1) (EC 1.3.1.9), encoded by CP118955_1_1357.
- H+ + Malonyl-acyl-carrierprotein- + Hexadecenoyl-ACP -> CO2 + ACP + 3-oxo-cis-vacc-11-enoyl-[acyl-carrier protein] in the cytosol. 3-oxoacyl-[acyl-carrier-protein] synthase (n-C18:1) (EC 2.3.1.179, 2.3.1.41), encoded by CP118955_1_1674.
- H+ + NADPH + 3-oxo-cis-vacc-11-enoyl-[acyl-carrier protein] <-> NADP + (R)-3-hydroxy-cis-vacc-11-enoyl-[acyl-carrier protein] in the cytosol. 3-oxoacyl-[acyl-carrier-protein] reductase (n-C18:1) (EC 1.1.1.100), no gene assigned.
- (R)-3-hydroxy-cis-vacc-11-enoyl-[acyl-carrier protein] -> H2O + trans-3-cis-11-vacceoyl-[acyl-carrier protein] in the cytosol. 3-hydroxyacyl-[acyl-carrier-protein] dehydratase (n-C18:1) (EC 4.2.1.59), encoded by CP118955_1_1356 or CP118955_1_1672.
- H+ + NADH + trans-3-cis-11-vacceoyl-[acyl-carrier protein] <-> NAD + Octadecenoyl-ACP in the cytosol. enoyl-[acyl-carrier-protein] reductase (NADH) (n-C18:1) (EC 1.3.1.9), encoded by CP118955_1_1357.
- 12 H+ + 8 NADPH + 4 Malonyl-acyl-carrierprotein- + Iso-C6:0 ACP -> 4 H2O + 4 CO2 + 8 NADP + 4 ACP + Iso-C14:0 ACP in the cytosol. b-ketoacyl synthetase (Iso-C14:0) (EC 2.3.1.179, 2.3.1.41), encoded by CP118955_1_1674.
- 12 H+ + 8 NADPH + 4 Malonyl-acyl-carrierprotein- + Iso-C7:0 ACP -> 4 H2O + 4 CO2 + 8 NADP + 4 ACP + iso-C15:0 ACP in the cytosol. b-ketoacyl synthetase (Iso-C15:0) (EC 2.3.1.179, 2.3.1.41), encoded by CP118955_1_1674.
- 15 H+ + 10 NADPH + 5 Malonyl-acyl-carrierprotein- + Fatty Acid (n-C5:0 ACP) -> 5 H2O + 5 CO2 + 10 NADP + 5 ACP + pentadecanoyl-ACP (n-C15:0ACP) in the cytosol. b-ketoacyl synthetase (C15:0) (EC 2.3.1.179, 2.3.1.41), encoded by CP118955_1_1674.
- 15 H+ + 10 NADPH + 5 Malonyl-acyl-carrierprotein- + Iso-C6:0 ACP -> 5 H2O + 5 CO2 + 10 NADP + 5 ACP + Iso-C16:0 ACP in the cytosol. b-ketoacyl synthetase (Iso-C16:0) (EC 2.3.1.179, 2.3.1.41), encoded by CP118955_1_1674.
- 18 H+ + 12 NADPH + 6 Malonyl-acyl-carrierprotein- + Fatty Acid (n-C5:0 ACP) -> 6 H2O + 6 CO2 + 12 NADP + 6 ACP + heptadecanoyl-ACP (n-C17:0ACP) in the cytosol. b-ketoacyl synthetase (C17:0) (EC 2.3.1.179, 2.3.1.41), encoded by CP118955_1_1674.

Subsystem: 8-amino-7-oxononanoate biosynthesis I